One subsystem of AGORA 1.03 Bacillus firmus DS1, a genome-scale metabolic model of Bacillus firmus DS1: 4 reactions and 2 genes.

- Water + 1D-myo-inositol 1-phosphate(2-) → myo-inositol + hydrogenphosphate in the cytosol. Myo-Inositol 1-Phosphatase (EC 3.1.3.25), encoded by g.209412.CDS.1311.
- myo-inositol + Nicotinamide adenine dinucleotide → 2-Inosose + proton + Nicotinamide adenine dinucleotide - reduced in the cytosol. inositol 2 dehydrogenase (EC 1.1.1.18), encoded by g.209412.CDS.496.
- Water + 1D-myo-inositol 3-phosphate(2-) → myo-inositol + hydrogenphosphate in the cytosol. Myo-Inositol 3-Phosphatase (EC 3.1.3.25), encoded by g.209412.CDS.1311.
- Water + 1D-myo-inositol 4-phosphate(2-) → myo-inositol + hydrogenphosphate in the cytosol. Myo-Inositol 4-Phosphatase (EC 3.1.3.25), encoded by g.209412.CDS.1311.

Genes: g.209412.CDS.496, g.209412.CDS.1311

Subsystem: Inositol phosphate metabolism